P2_A3 (Mvgnu/glyclact): Threonine and Lysine Metabolism
Organism: an organism or community that the file does not name
19 reactions and 27 genes.
The model file names no subsystems; reactions are grouped by the subsystem or pathway that their identifiers have in BiGG, VMH, KEGG or MetaCyc, so a group may be only a fragment of its pathway.

1. Aminopropanol dehydrogenase reversible, EC 1.1.1.75, 2.3.1.37
   Aminoacetone + H+ + Nicotinamide adenine dinucleotide - reduced ⇌ 1-Aminopropan-2-ol + Nicotinamide adenine dinucleotide  (cytosol)
   Genes: JCDJINHA_04429

2. Aspartate kinase, EC 2.7.2.4
   L-Aspartate + ATP ⇌ 4-Phospho-L-aspartate + ADP  (cytosol)
   Genes: JCDJINHA_03370 or JCDJINHA_04403 or JCDJINHA_04432

3. Aspartate-semialdehyde dehydrogenase, EC 1.2.1.11
   L-Aspartate 4-semialdehyde + Nicotinamide adenine dinucleotide phosphate + Phosphate ⇌ 4-Phospho-L-aspartate + H+ + Nicotinamide adenine dinucleotide phosphate - reduced  (cytosol)
   Genes: JCDJINHA_00748 or JCDJINHA_02081 or JCDJINHA_03525

4. L-allo-threonine dehydrogenase, EC 1.1.1.381
   L-Allo-threonine + Nicotinamide adenine dinucleotide phosphate ⇌ L-2-Amino-3-oxobutanoate + H+ + Nicotinamide adenine dinucleotide phosphate - reduced  (cytosol)
   Genes: JCDJINHA_02397 or JCDJINHA_03769

5. Homoserine dehydrogenase (NADPH), EC 1.1.1.3
   L-Homoserine + Nicotinamide adenine dinucleotide phosphate ⇌ L-Aspartate 4-semialdehyde + H+ + Nicotinamide adenine dinucleotide phosphate - reduced  (cytosol)
   Genes: JCDJINHA_03370 or JCDJINHA_04432

6. Dihydrodipicolinate synthase
   L-Aspartate 4-semialdehyde + Pyruvate → 2,3-Dihydrodipicolinate + 2 H2O + H+  (cytosol)
   Genes: JCDJINHA_01407 or JCDJINHA_03854

7. Dihydrodipicolinate reductase (NADPH), EC 1.3.1.26
   2,3-Dihydrodipicolinate + H+ + Nicotinamide adenine dinucleotide phosphate - reduced → Nicotinamide adenine dinucleotide phosphate + 2,3,4,5-Tetrahydrodipicolinate  (cytosol)
   Genes: JCDJINHA_03341

8. Tetrahydrodipicolinate succinylase, EC 2.3.1.117
   H2O + Succinyl-CoA + 2,3,4,5-Tetrahydrodipicolinate → Coenzyme A + N-Succinyl-2-L-amino-6-oxoheptanedioate  (cytosol)
   Genes: JCDJINHA_03221

9. Succinyldiaminopimelate transaminase, EC 2.6.1.17
   2-Oxoglutarate + N-Succinyl-LL-2,6-diaminoheptanedioate ⇌ L-Glutamate + N-Succinyl-2-L-amino-6-oxoheptanedioate  (cytosol)
   Genes: JCDJINHA_01218 or JCDJINHA_02156 or JCDJINHA_03578

10. Homoserine kinase, EC 2.7.1.39
   ATP + L-Homoserine → ADP + H+ + O-Phospho-L-homoserine  (cytosol)
   Genes: JCDJINHA_03369

11. Threonine synthase, EC 4.2.3.1
   H2O + O-Phospho-L-homoserine → Phosphate + L-Threonine  (cytosol)
   Genes: JCDJINHA_03368

12. Threonine aldolase, EC 4.1.2.48, 4.1.2.5
   L-Threonine → Acetaldehyde + Glycine  (cytosol)
   Genes: JCDJINHA_01181 or JCDJINHA_03932

13. Phospho-L-threonine phosphatase (periplasmic), EC 3.1.3
   H2O + L-Threonine O-3-phosphate → Phosphate + L-Threonine  (periplasm)
   Genes: JCDJINHA_02483 or JCDJINHA_04369

14. Succinyl-diaminopimelate desuccinylase, EC 3.5.1.18
   H2O + N-Succinyl-LL-2,6-diaminoheptanedioate → LL-2,6-Diaminoheptanedioate + Succinate  (cytosol)
   Genes: JCDJINHA_03847

15. Diaminopimelate epimerase, EC 5.1.1.7
   LL-2,6-Diaminoheptanedioate ⇌ Meso-2,6-Diaminoheptanedioate  (cytosol)
   Genes: JCDJINHA_04647

16. Diaminopimelate decarboxylase, EC 4.1.1.20
   Meso-2,6-Diaminoheptanedioate + H+ → CO2 + L-Lysine  (cytosol)
   Genes: JCDJINHA_01650

17. Lysine 2,3-aminomutase, EC 5.4.3.2
   L-Lysine ⇌ (3S)-3,6-Diaminohexanoate  (cytosol)
   Genes: JCDJINHA_02705

18. Lysine decarboxylase, EC 4.1.1.18
   H+ + L-Lysine → 1,5-Diaminopentane + CO2  (cytosol)
   Genes: JCDJINHA_03200

19. L-allo-Threonine Aldolase
   L-Allo-threonine → Acetaldehyde + Glycine  (cytosol)
   Genes: JCDJINHA_01181 or JCDJINHA_03932